A KEGG organism pathway
Organism: Synechococcus sp. SynAce01 (Prokaryotes > Bacteria > Cyanobacteriota > Synechococcus)
Derived from the reference map by orthology, which does not show that the pathway is active here.

## Reactions
* Glycine => L-Serine. 5,10-Methylenetetrahydrofolate + Glycine + H2O <=> Tetrahydrofolate + L-Serine (R00945, EC 2.1.2.1). Catalysed by glycine hydroxymethyltransferase: glyA (BM449_07960).
* L-Serine => Hydroxypyruvate. L-Serine + Glyoxylate <=> Hydroxypyruvate + Glycine (R00588, EC 2.6.1.45). Catalysed by alanine-glyoxylate transaminase / serine-glyoxylate transaminase / serine-pyruvate transaminase: BM449_10870.
* 2-Phospho-D-glycerate <=> Phosphoenolpyruvate. 2-Phospho-D-glycerate <=> Phosphoenolpyruvate + H2O (R00658, EC 4.2.1.11). Catalysed by enolase 1/2/3: BM449_06135.
* Phosphoenolpyruvate => Oxaloacetate. Orthophosphate + Oxaloacetate <=> H2O + Phosphoenolpyruvate + CO2 (R00345, EC 4.1.1.31). Catalysed by phosphoenolpyruvate carboxylase: BM449_08775.
* Acetate <=> Acetyl phosphate. ATP + Acetate <=> ADP + Acetyl phosphate (R00315, EC 2.7.2.1). Catalysed by acetate kinase: BM449_06740.
* Acetate <=> Acetyl-CoA. ATP + Acetate + CoA <=> AMP + Diphosphate + Acetyl-CoA (R00235, EC 6.2.1.1). Catalysed by acetyl-CoA synthetase: BM449_10525.
* (2R)-O-Phospho-3-sulfolactate => (2R)-3-Sulfolactate. (2R)-O-Phospho-3-sulfolactate + H2O <=> (2R)-3-Sulfolactate + Orthophosphate (R05789, EC 3.1.3.71). Catalysed by 2-phosphosulfolactate phosphatase: BM449_13465.
* Glycerone phosphate <=> D-Fructose 1,6-bisphosphate. D-Fructose 1,6-bisphosphate <=> Glycerone phosphate + D-Glyceraldehyde 3-phosphate (R01068, EC 4.1.2.13). Catalysed by fructose-bisphosphate aldolase, class I: BM449_01620; fructose-bisphosphate aldolase, class II: BM449_01815.
* D-Fructose 1,6-bisphosphate => D-Fructose 6-phosphate. D-Fructose 1,6-bisphosphate + H2O <=> D-Fructose 6-phosphate + Orthophosphate (R00762, EC 3.1.3.11). Catalysed by fructose-1,6-bisphosphatase II / sedoheptulose-1,7-bisphosphatase: BM449_11030.
* 3-Phospho-D-glycerate => 3-Phosphonooxypyruvate. 3-Phospho-D-glycerate + NAD+ <=> 3-Phosphonooxypyruvate + NADH + H+ (R01513, EC 1.1.1.95). Catalysed by D-3-phosphoglycerate dehydrogenase / 2-oxoglutarate reductase: BM449_10180.
* L-Serine => 5,10-Methylenetetrahydromethanopterin. L-Serine + 5,6,7,8-Tetrahydromethanopterin <=> 5,10-Methylenetetrahydromethanopterin + Glycine + H2O (R09099, EC 2.1.2.1). Catalysed by glycine hydroxymethyltransferase: glyA.
* 2-Phospho-D-glycerate <=> 3-Phospho-D-glycerate (R01518, EC 5.4.2.12). Catalysed by 2,3-bisphosphoglycerate-independent phosphoglycerate mutase: BM449_10250.
* Pyruvate => Phosphoenolpyruvate. ATP + Pyruvate + H2O <=> AMP + Phosphoenolpyruvate + Orthophosphate (R00199, EC 2.7.9.2). Catalysed by pyruvate, water dikinase: BM449_11960.
* S-(Hydroxymethyl)glutathione => S-Formylglutathione. S-(Hydroxymethyl)glutathione + NAD+ <=> S-Formylglutathione + NADH + H+ (R06983, EC 1.1.1.284). Catalysed by S-(hydroxymethyl)glutathione dehydrogenase / alcohol dehydrogenase: BM449_12640.
* S-Formylglutathione => Formate. S-Formylglutathione + H2O <=> Formate + Glutathione (R00527, EC 3.1.2.12). Catalysed by S-formylglutathione hydrolase: BM449_12645.

Name of this pathway: Methane metabolism - Synechococcus sp. SynAce01
KEGG pathway syny00680
Class: Metabolism > Energy metabolism

Methane is metabolized principally by methanotrophs and methanogens in the global carbon cycle. Methanotrophs consume methane as the only source of carbon, while methanogens produce methane as a metabolic byproduct. Methylotrophs, which are microorganisms that can obtain energy for growth by oxidizing one-carbon compounds, such as methanol and methane, are situated between methanotrophs and methanogens. Methanogens can obtain energy for growth by converting a limited number of substrates to methane under anaerobic conditions. Three types of methanogenic pathways are known: CO2 to methane, methanol to methane, and acetate to methane. Methanogens use 2-mercaptoethanesulfonate (CoM; coenzyme M) as the terminal methyl carrier in methanogenesis and have four enzymes for CoM biosynthesis. Coenzyme B-Coenzyme M heterodisulfide reductase (Hdr), requiring for the final reaction steps of methanogenic pathway, is divided into two types: cytoplasmic HdrABC in most methanogens and membrane-bound HdrED in Methanosarcina species. In methanotrophs and methyltrophs methane is oxidized to form formaldehyde, which is at the diverging point for further oxidation to CO2 for energy source and assimilation for biosynthesis. There are three pathways that convert formaldehyde to C2 or C3 compounds: serine pathway, ribulose monophosphate pathway, and xylulose monophosphate pathway. The first two pathways are found in prokaryotes and the third is found in yeast. As a special case of methylotrophs, various amines can be used as carbon sources in trimethylamine metabolism.
